Acinetobacter_sp._ADP1_SEED_model (yw595/SEED): Heme and Siroheme Biosynthesis
Organism: Acinetobacter baylyi ADP1
12 reactions and 9 genes.

1. S-Adenosyl-L-methionine:uroporphyrin-III C-methyltransferase, EC 4.99.1.4
   2 H+ + Siroheme <=> Sirohydrochlorin + Fe2+  (cytosol)
   Genes: peg.2664

2. S-Adenosyl-L-methionine:uroporphyrin-III C-methyltransferase, EC 1.3.1.76
   NAD + Precorrin 2 <=> NADH + H+ + Sirohydrochlorin  (cytosol)
   Genes: peg.2664

3. Protoporphyrin ferro-lyase, EC 4.99.1.1
   Protoporphyrin + Fe2+ <=> Heme + 2 H+  (cytosol)
   Genes: peg.2950

4. L-glutamate-semialdehyde: NADP+, EC 1.2.1.70
   NADPH + H+ + L-Glutamyl-tRNA-Glu <=> NADP + L-Glutamate1-semialdehyde + tRNA-Glu  (cytosol)
   Genes: peg.2637

5. (S)-4-Amino-5-oxopentanoate 4,5-aminomutase, EC 5.4.3.8
   5-Aminolevulinate <=> L-Glutamate1-semialdehyde  (cytosol)
   Genes: peg.164

6. 5-Aminolevulinate hydro-lyase(adding 5-aminolevulinate and, EC 4.2.1.24
   2 5-Aminolevulinate => 2 H2O + H+ + Porphobilinogen  (cytosol)
   Genes: peg.923

7. Porphobilinogen ammonia-lyase (polymerizing), EC 4.3.1.8
   H2O + 4 Porphobilinogen => 4 NH3 + Hydroxymethylbilane  (cytosol)
   Genes: peg.624

8. Hydroxymethylbilane hydro-lyase(cyclizing), EC 4.2.1.75
   Hydroxymethylbilane <=> H2O + UroporphyrinogenIII  (cytosol)
   Genes: peg.625

9. Uroporphyrinogen-III carboxy-lyase, EC 4.1.1.37
   4 H+ + UroporphyrinogenIII <=> 4 CO2 + CoproporphyrinogenIII  (cytosol)
   Genes: peg.2074

10. Coproporphyrinogen:oxygen oxidoreductase(decarboxylating), EC 1.3.3.3
   O2 + 2 H+ + CoproporphyrinogenIII <=> 2 H2O + 2 CO2 + ProtoporphyrinogenIX  (cytosol)
   Genes: peg.2947

11. S-Adenosyl-L-methionine:uroporphyrin-III C-methyltransferase, EC 2.1.1.107
   2 S-Adenosyl-L-methionine + UroporphyrinogenIII <=> 2 S-Adenosyl-homocysteine + 2 H+ + Precorrin 2  (cytosol)
   Genes: peg.2664

12. Uroporphyrinogen I carboxy-lyase, EC 4.1.1.37
   4 H+ + UroporphyrinogenI <=> 4 CO2 + CoproporphyrinogenI  (cytosol)
   Genes: peg.2074

Genes: peg.2664, peg.2074, peg.624, peg.2637, peg.2950, peg.923, peg.625, peg.2947, peg.164